A KEGG organism pathway
Organism: Caenibius tardaugens (Prokaryotes > Bacteria > Alphaproteobacteria > Caenibius) (part 6 of 8)
Derived from the reference map by orthology, which does not show that the pathway is active here.

[Further reactions]
  2-Methylmaleate <=> D-erythro-3-Methylmalate. 2-Methylmaleate + H2O <=> D-erythro-3-Methylmalate (R03898, EC 4.2.1.35). Catalysed by 3-isopropylmalate/(R)-2-methylmalate dehydratase small subunit: leuD.
  D-erythro-3-Methylmalate <=> 2-Oxobutanoate. 2-Oxobutanoate + CO2 + NADH + H+ <=> D-erythro-3-Methylmalate + NAD+ (R00994, EC 1.1.1.85). Catalysed by 3-isopropylmalate dehydrogenase: leuB.
  UDP-alpha-D-galactose <=> UDP-glucose. UDP-glucose <=> UDP-alpha-D-galactose (R00291, EC 5.1.3.2). Catalysed by UDP-glucose 4-epimerase: galE (EGO55_11610).
  1-Acyl-sn-glycerol 3-phosphate <=> Phosphatidate. Phosphatidate + CoA <=> 1-Acyl-sn-glycerol 3-phosphate + Acyl-CoA (R02241, EC 2.3.1.51). Catalysed by 1-acyl-sn-glycerol-3-phosphate acyltransferase: EGO55_10770.
  2,5-Dioxopentanoate <=> 2-Oxoglutarate. 2,5-Dioxopentanoate + NADP+ + H2O <=> 2-Oxoglutarate + NADPH + H+ (R00264, EC 1.2.1.3). Catalysed by aldehyde dehydrogenase (NAD+): EGO55_03210, EGO55_06030.
  (S)-1-Pyrroline-5-carboxylate <=> L-Proline. L-Proline + NAD+ <=> (S)-1-Pyrroline-5-carboxylate + NADH + H+ (R01248, EC 1.5.1.2). Catalysed by pyrroline-5-carboxylate reductase: EGO55_13300.
  Prephenate <=> 3-(4-Hydroxyphenyl)pyruvate. Prephenate + NAD+ <=> 3-(4-Hydroxyphenyl)pyruvate + CO2 + NADH + H+ (R01728, EC 1.3.1.12). Catalysed by cyclohexadieny/prephenate dehydrogenase: EGO55_10775.
  Succinate semialdehyde <=> Succinate. Succinate semialdehyde + NAD+ + H2O <=> Succinate + NADH + H+ (R00713, EC 1.2.1.16). Catalysed by succinate-semialdehyde dehydrogenase / glutarate-semialdehyde dehydrogenase: EGO55_16035, EGO55_16395.
  Succinate semialdehyde <=> Succinate. Succinate semialdehyde + NADP+ + H2O <=> Succinate + NADPH + H+ (R00714, EC 1.2.1.16, 1.2.1.79). Catalysed by succinate-semialdehyde dehydrogenase / glutarate-semialdehyde dehydrogenase: EGO55_16035, EGO55_16395.
  L-Arogenate <=> L-Tyrosine. L-Arogenate + NAD+ <=> L-Tyrosine + CO2 + NADH + H+ (R00732, EC 1.3.1.43). Catalysed by cyclohexadieny/prephenate dehydrogenase: EGO55_10775.
  L-Arogenate <=> L-Phenylalanine. L-Arogenate <=> L-Phenylalanine + H2O + CO2 (R00691, EC 4.2.1.51). Catalysed by prephenate dehydratase: EGO55_11985.
  L-Ornithine <=> Putrescine. L-Ornithine <=> Putrescine + CO2 (R00670, EC 4.1.1.17). Catalysed by ornithine decarboxylase: EGO55_02100.
  Choline <=> Betaine aldehyde. Choline + Acceptor <=> Betaine aldehyde + Reduced acceptor (R01025, EC 1.1.99.1). Catalysed by choline dehydrogenase: EGO55_05035.
  D-Arginine <=> 5-Guanidino-2-oxopentanoate. D-Arginine + Acceptor + H2O <=> 5-Guanidino-2-oxopentanoate + Ammonia + Reduced acceptor (R11018, EC 1.4.99.6). Catalysed by D-arginine dehydrogenase: EGO55_13025.
  Hexadecanoic acid <=> Palmitoyl-CoA. ATP + Hexadecanoic acid + CoA <=> AMP + Palmitoyl-CoA + Diphosphate (R01280, EC 6.2.1.3). Catalysed by long-chain-fatty-acid---CoA ligase: EGO55_08400, EGO55_08720, EGO55_18075.
  Ubiquinone + NADH + H+ => Ubiquinol + NAD+. Ubiquinone + NADH + H+ + 4 H+ <=> Ubiquinol + NAD+ + 4 H+ (R11945, EC 7.1.1.2). Catalysed by NADH-quinone oxidoreductase subunit A: EGO55_20145; NADH-quinone oxidoreductase subunit B: EGO55_20140; NADH-quinone oxidoreductase subunit C: EGO55_20135; NADH-quinone oxidoreductase subunit D: EGO55_20130; NADH-quinone oxidoreductase subunit E: EGO55_20115; NADH-quinone oxidoreductase subunit F: nuoF (EGO55_20110); NADH-quinone oxidoreductase subunit G: EGO55_20105; NADH-quinone oxidoreductase subunit H: nuoH (EGO55_20100); NADH-quinone oxidoreductase subunit I: nuoI (EGO55_20095); NADH-quinone oxidoreductase subunit J: EGO55_20090; NADH-quinone oxidoreductase subunit K: nuoK (EGO55_20085); NADH-quinone oxidoreductase subunit L: EGO55_20080; NADH-quinone oxidoreductase subunit M: EGO55_20075; NADH-quinone oxidoreductase subunit N: nuoN (EGO55_20070).
  D-Ribose 5-phosphate <=> 5-Phospho-alpha-D-ribose 1-diphosphate. ATP + D-Ribose 5-phosphate <=> AMP + 5-Phospho-alpha-D-ribose 1-diphosphate (R01049, EC 2.7.6.1). Catalysed by ribose-phosphate pyrophosphokinase: EGO55_08045, prs (EGO55_17285).
  Anthranilate <=> Catechol. Anthranilate + Oxygen + NADH + H+ <=> Catechol + Ammonia + CO2 + NAD+ (R00823, EC 1.14.12.1). Catalysed by anthranilate 1,2-dioxygenase large subunit: EGO55_05295; anthranilate 1,2-dioxygenase small subunit: EGO55_05300; anthranilate 1,2-dioxygenase ferredoxin component: EGO55_05305, EGO55_06710.
  Anthranilate <=> Catechol. Anthranilate + Oxygen + NADPH + H+ <=> Catechol + Ammonia + CO2 + NADP+ (R00825, EC 1.14.12.1). Catalysed by anthranilate 1,2-dioxygenase large subunit: EGO55_05295; anthranilate 1,2-dioxygenase small subunit: EGO55_05300; anthranilate 1,2-dioxygenase ferredoxin component: EGO55_05305, EGO55_06710.
  2-Oxoadipate <=> Glutaryl-CoA. 2-Oxoadipate + CoA + NAD+ <=> Glutaryl-CoA + CO2 + NADH + H+ (R01933, EC 1.2.1.-). Catalysed by dihydrolipoyl dehydrogenase: lpdA; 2-oxoglutarate dehydrogenase E2 component (dihydrolipoamide succinyltransferase): odhB.
  Malonyl-[acyl-carrier protein] + Hexadecanoyl-[acp] <=> 3-Oxostearoyl-[acp]. Hexadecanoyl-[acp] + Malonyl-[acyl-carrier protein] <=> 3-Oxostearoyl-[acp] + Acyl-carrier protein + CO2 (R07762, EC 2.3.1.179). Catalysed by 3-oxoacyl-[acyl-carrier-protein] synthase II: fabF.
  3-Oxostearoyl-[acp] <=> (3R)-3-Hydroxyoctadecanoyl-[acyl-carrier protein]. 3-Oxostearoyl-[acp] + NADPH + H+ <=> (3R)-3-Hydroxyoctadecanoyl-[acyl-carrier protein] + NADP+ (R07763, EC 1.1.1.100). Catalysed by 3-oxoacyl-[acyl-carrier protein] reductase: fabG, EGO55_04020, EGO55_06200, EGO55_14615, EGO55_15665.
  (3R)-3-Hydroxyoctadecanoyl-[acyl-carrier protein] <=> (2E)-Octadecenoyl-[acp]. (3R)-3-Hydroxyoctadecanoyl-[acyl-carrier protein] <=> (2E)-Octadecenoyl-[acp] + H2O (R07764, EC 2.3.1.-, 4.2.1.-). Catalysed by 3-hydroxyacyl-[acyl-carrier-protein] dehydratase: fabZ.
  (2E)-Octadecenoyl-[acp] <=> Octadecanoyl-[acyl-carrier protein]. (2E)-Octadecenoyl-[acp] + NADH + H+ <=> Octadecanoyl-[acyl-carrier protein] + NAD+ (R07765, EC 1.3.1.9). Catalysed by enoyl-[acyl-carrier protein] reductase I: fabI; enoyl-[acyl-carrier protein] reductase II: EGO55_15970.
  Retinol <=> Retinal. Retinol + NAD+ <=> Retinal + NADH + H+ (R02124, EC 1.1.1.1). Catalysed by S-(hydroxymethyl)glutathione dehydrogenase / alcohol dehydrogenase: EGO55_02325, EGO55_06025, EGO55_10025; alcohol dehydrogenase, propanol-preferring: EGO55_06400.
  CoA <=> Acyl-carrier protein. CoA + Apo-[acyl-carrier protein] <=> Adenosine 3',5'-bisphosphate + Acyl-carrier protein (R01625, EC 2.7.8.7). Catalysed by holo-[acyl-carrier protein] synthase: EGO55_14895.
  Pantetheine 4'-phosphate <=> Dephospho-CoA. Dephospho-CoA + H2O <=> Pantetheine 4'-phosphate + AMP (R03036, EC 3.6.1.9). Catalysed by nucleoside triphosphate diphosphatase: EGO55_19630.
  Acetoacetyl-CoA <=> Acetoacetate. Succinyl-CoA + Acetoacetate <=> Succinate + Acetoacetyl-CoA (R00410, EC 2.8.3.5). Catalysed by 3-oxoacid CoA-transferase subunit A: EGO55_05750, EGO55_15740; 3-oxoacid CoA-transferase subunit B: EGO55_05755, EGO55_15735.
  Acetoacetyl-CoA <=> Acetoacetate. ATP + Acetoacetate + CoA <=> AMP + Diphosphate + Acetoacetyl-CoA (R01357, EC 6.2.1.16). Catalysed by acetoacetyl-CoA synthetase: EGO55_05610.
  Acetoacetyl-CoA <=> (S)-3-Hydroxybutanoyl-CoA. (S)-3-Hydroxybutanoyl-CoA + NADP+ <=> Acetoacetyl-CoA + NADPH + H+ (R01976, EC 1.1.1.157). Catalysed by 3-hydroxybutyryl-CoA dehydrogenase: EGO55_04950, EGO55_11440.
  (S)-3-Hydroxybutanoyl-CoA <=> (R)-3-Hydroxybutanoyl-CoA (R03276, EC 5.1.2.3). Catalysed by 3-hydroxyacyl-CoA dehydrogenase / enoyl-CoA hydratase / 3-hydroxybutyryl-CoA epimerase: EGO55_14325.
  (R)-3-Hydroxybutanoyl-CoA <=> Poly-beta-hydroxybutyrate. n (R)-3-Hydroxybutanoyl-CoA <=> Poly-beta-hydroxybutyrate + n CoA (R04254, EC 2.3.1.304). Catalysed by poly[(R)-3-hydroxyalkanoate] polymerase subunit PhaC: EGO55_06070, phaC (EGO55_12105), EGO55_17580, EGO55_18530.
  Poly-beta-hydroxybutyrate <=> (R)-3-((R)-3-Hydroxybutanoyloxy)butanoate. Poly-beta-hydroxybutyrate + H2O <=> Poly[(R)-3-hydroxybutanoate]x + (R)-3-((R)-3-Hydroxybutanoyloxy)butanoate (R05118, EC 3.1.1.75). Catalysed by poly(3-hydroxybutyrate) depolymerase: phaZ (EGO55_09590).
  Propanoyl-CoA <=> Propanoyl phosphate. Propanoyl-CoA + Orthophosphate <=> Propanoyl phosphate + CoA (R00921, EC 2.3.1.8). Catalysed by phosphate acetyltransferase: EGO55_17575, EGO55_18525.
  Propanoyl-CoA <=> 2-Methylacetoacetyl-CoA. Propanoyl-CoA + Acetyl-CoA <=> CoA + 2-Methylacetoacetyl-CoA (R00927, EC 2.3.1.16). Catalysed by acetyl-CoA acyltransferase: EGO55_05015, EGO55_13750, EGO55_13790.
  Propanoyl-CoA <=> Enzyme N6-(S-propyldihydrolipoyl)lysine. Propanoyl-CoA + Enzyme N6-(dihydrolipoyl)lysine <=> CoA + Enzyme N6-(S-propyldihydrolipoyl)lysine (R10998, EC 2.3.1.168). Catalysed by 2-oxoisovalerate dehydrogenase E2 component (dihydrolipoyl transacylase): EGO55_06980.
  2,5-Dichloro-4-oxohex-2-enedioate <=> 2,5-Dichloro-carboxymethylenebut-2-en-4-olide. 2,5-Dichloro-carboxymethylenebut-2-en-4-olide + H2O <=> 2,5-Dichloro-4-oxohex-2-enedioate (R06835, EC 3.1.1.45). Catalysed by carboxymethylenebutenolidase: EGO55_08545.
  L-Glutamate <=> L-Glutamine. L-Glutamine + H2O <=> L-Glutamate + Ammonia (R00256, EC 3.5.1.2, 6.3.5.5). Catalysed by carbamoyl-phosphate synthase large subunit: EGO55_17950; carbamoyl-phosphate synthase small subunit: EGO55_17945; phosphoribosylformylglycinamidine synthase subunit PurQ / glutaminase: purQ.
  L-Glutamate <=> D-Glutamate (R00260, EC 5.1.1.3). Catalysed by glutamate racemase: murI (EGO55_02080).
  2-Oxoglutarate <=> L-Glutamate. 2 L-Glutamate + NADP+ <=> L-Glutamine + 2-Oxoglutarate + NADPH + H+ (R00114, EC 1.4.1.13). Catalysed by glutamate synthase (NADPH) large chain: EGO55_09560; glutamate synthase (NADPH) small chain: EGO55_09555.
  L-Glutamate <=> (S)-1-Pyrroline-5-carboxylate. (S)-1-Pyrroline-5-carboxylate + NAD+ + 2 H2O <=> L-Glutamate + NADH + H+ (R00707, EC 1.2.1.88). Catalysed by RHH-type transcriptional regulator, proline utilization regulon repressor / proline dehydrogenase / delta 1-pyrroline-5-carboxylate dehydrogenase: putA.
  (4R)-4-Hydroxy-2-oxoglutarate <=> L-erythro-4-Hydroxyglutamate. L-erythro-4-Hydroxyglutamate + 2-Oxoglutarate <=> (4R)-4-Hydroxy-2-oxoglutarate + L-Glutamate (R05052, EC 2.6.1.1). Catalysed by aspartate aminotransferase: EGO55_09690.
  L-erythro-4-Hydroxyglutamate <=> L-1-Pyrroline-3-hydroxy-5-carboxylate. L-1-Pyrroline-3-hydroxy-5-carboxylate + NAD+ + 2 H2O <=> L-erythro-4-Hydroxyglutamate + NADH + H+ (R04444, EC 1.2.1.88). Catalysed by RHH-type transcriptional regulator, proline utilization regulon repressor / proline dehydrogenase / delta 1-pyrroline-5-carboxylate dehydrogenase: putA.
  L-erythro-4-Hydroxyglutamate <=> L-1-Pyrroline-3-hydroxy-5-carboxylate. L-1-Pyrroline-3-hydroxy-5-carboxylate + NADP+ + 2 H2O <=> L-erythro-4-Hydroxyglutamate + NADPH + H+ (R04445, EC 1.2.1.88). Catalysed by RHH-type transcriptional regulator, proline utilization regulon repressor / proline dehydrogenase / delta 1-pyrroline-5-carboxylate dehydrogenase: putA.
  L-erythro-4-Hydroxyglutamate <=> L-4-Hydroxyglutamate semialdehyde. L-erythro-4-Hydroxyglutamate + NADH + H+ <=> L-4-Hydroxyglutamate semialdehyde + NAD+ + H2O (R05051, EC 1.2.1.88). Catalysed by RHH-type transcriptional regulator, proline utilization regulon repressor / proline dehydrogenase / delta 1-pyrroline-5-carboxylate dehydrogenase: putA.
  L-Aspartate <=> D-Aspartate (R00491, EC 5.1.1.13). Catalysed by aspartate racemase: EGO55_00520.
  Acetate <=> Acetyl adenylate. ATP + Acetate <=> Diphosphate + Acetyl adenylate (R00316, EC 6.2.1.1). Catalysed by acetyl-CoA synthetase: acs.
  Acetyl adenylate <=> Acetyl-CoA. Acetyl adenylate + CoA <=> AMP + Acetyl-CoA (R00236, EC 6.2.1.1). Catalysed by acetyl-CoA synthetase: acs.
  Acetaldehyde <=> Acetate. Acetaldehyde + NAD+ + H2O <=> Acetate + NADH + H+ (R00710, EC 1.2.1.3). Catalysed by aldehyde dehydrogenase (NAD+): EGO55_03210, EGO55_06030.
  Acetaldehyde <=> Acetate. Acetaldehyde + NADP+ + H2O <=> Acetate + NADPH + H+ (R00711, EC 1.2.1.-). Catalysed by aldehyde dehydrogenase: EGO55_03300.
  alpha-D-Ribose 1,2-cyclic phosphate 5-phosphate <=> D-Ribose 1,5-bisphosphate. alpha-D-Ribose 1,2-cyclic phosphate 5-phosphate + H2O <=> D-Ribose 1,5-bisphosphate (R10205, EC 3.1.4.55). Catalysed by phosphoribosyl 1,2-cyclic phosphate phosphodiesterase: EGO55_19605.
  Pyruvate <=> (R)-Lactate. (R)-Lactate + 2 Ferricytochrome c <=> Pyruvate + 2 Ferrocytochrome c + 2 H+ (R00197, EC 1.1.2.4). Catalysed by D-lactate dehydrogenase (cytochrome): EGO55_09390.
  Pyruvate <=> L-Cysteine. L-Cysteine + H2O <=> Hydrogen sulfide + Pyruvate + Ammonia (R00782, EC 4.4.1.13). Catalysed by cysteine-S-conjugate beta-lyase: metC.
  L-Cystine <=> Thiocysteine. L-Cystine + H2O <=> Pyruvate + Ammonia + Thiocysteine (R02408, EC 4.4.1.13). Catalysed by cysteine-S-conjugate beta-lyase: metC.
  L-Cysteate <=> 3-Sulfopyruvate. L-Cysteate + 2-Oxoglutarate <=> 3-Sulfopyruvate + L-Glutamate (R02433, EC 2.6.1.1). Catalysed by aspartate aminotransferase: EGO55_09690.
  D-Alanine <=> D-Alanyl-D-alanine. ATP + 2 D-Alanine <=> ADP + Orthophosphate + D-Alanyl-D-alanine (R01150, EC 6.3.2.4). Catalysed by D-alanine-D-alanine ligase: EGO55_13270.
  Pyruvate <=> Mercaptopyruvate. Mercaptopyruvate + Thioredoxin <=> Hydrogen sulfide + Pyruvate + Thioredoxin disulfide (R03105, EC 2.8.1.2). Catalysed by thiosulfate/3-mercaptopyruvate sulfurtransferase: EGO55_01650.
  Pyruvate <=> Acetate. Pyruvate + Ubiquinone + H2O <=> Acetate + Ubiquinol + CO2 (R03145, EC 1.2.5.1). Catalysed by pyruvate dehydrogenase (quinone): EGO55_14195.
  3-Sulfinylpyruvate <=> 3-Sulfino-L-alanine. 3-Sulfino-L-alanine + 2-Oxoglutarate <=> 3-Sulfinylpyruvate + L-Glutamate (R02619, EC 2.6.1.1). Catalysed by aspartate aminotransferase: EGO55_09690.
  L-Cysteine + [Enzyme]-cysteine <=> [Enzyme]-S-sulfanylcysteine. [Enzyme]-cysteine + L-Cysteine <=> [Enzyme]-S-sulfanylcysteine + L-Alanine (R07460, EC 2.8.1.7). Catalysed by cysteine desulfurase: EGO55_00620, EGO55_00625.
  Mercaptopyruvate <=> L-Cysteine. L-Cysteine + 2-Oxoglutarate <=> Mercaptopyruvate + Glutamate (R00896, EC 2.6.1.1). Catalysed by aspartate aminotransferase: EGO55_09690.
  Phosphoenolpyruvate <=> Pyruvate. Nucleoside triphosphate + Pyruvate <=> NDP + Phosphoenolpyruvate (R02320, EC 2.7.1.40). Catalysed by pyruvate kinase: pyk.
  Phosphoenolpyruvate <=> Enolpyruvoyl-2-diphospho-5'-guanosine. Phosphoenolpyruvate + GTP <=> Enolpyruvoyl-2-diphospho-5'-guanosine + Diphosphate (R12646, EC 2.7.7.105). Catalysed by 2-phospho-L-lactate/phosphoenolpyruvate guanylyltransferase: cofC.
  Enolpyruvoyl-2-diphospho-5'-guanosine <=> Dehydro coenzyme F420-0. Enolpyruvoyl-2-diphospho-5'-guanosine + 7,8-Didemethyl-8-hydroxy-5-deazariboflavin <=> GMP + Dehydro coenzyme F420-0 (R12648, EC 2.7.8.28). Catalysed by LPPG:FO 2-phospho-L-lactate transferase: EGO55_02480.
  Oxaloacetate <=> L-Aspartate. L-Aspartate + H2O + Oxygen <=> Oxaloacetate + Ammonia + Hydrogen peroxide (R00357, EC 1.4.3.16). Catalysed by L-aspartate oxidase: EGO55_09865.
  Glyoxylate <=> Glycolate. Glycolate + NAD+ <=> Glyoxylate + NADH + H+ (R00717, EC 1.1.1.26). Catalysed by glyoxylate reductase: EGO55_20160.
  2-Oxoglutarate <=> Succinyl-CoA. 2-Oxoglutarate + CoA + NAD+ <=> Succinyl-CoA + CO2 + NADH + H+ (R08549, EC 1.2.1.105). Catalysed by 2-oxoglutarate dehydrogenase E1 component: EGO55_00980; dihydrolipoyl dehydrogenase: lpdA; 2-oxoglutarate dehydrogenase E2 component (dihydrolipoamide succinyltransferase): odhB.
  D-Glutamate <=> D-Glutamine. D-Glutamine + H2O <=> D-Glutamate + Ammonia (R01579, EC 3.5.1.2). Catalysed by phosphoribosylformylglycinamidine synthase subunit PurQ / glutaminase: purQ.
  Lanosterol <=> 4,4-Dimethyl-5alpha-cholesta-8,14,24-trien-3beta-ol. Lanosterol + 6 Reduced ferredoxin + 6 H+ + 3 Oxygen <=> 4,4-Dimethyl-5alpha-cholesta-8,14,24-trien-3beta-ol + Formate + 6 Oxidized ferredoxin + 4 H2O (R12323, EC 1.14.15.36). Catalysed by sterol 14alpha-demethylase: EGO55_03275.
  Succinate semialdehyde <=> 2,4-Dihydroxyhept-2-enedioate. Succinate semialdehyde + Pyruvate <=> 2,4-Dihydroxyhept-2-enedioate (R01647, EC 4.1.2.52). Catalysed by 4-hydroxy-2-oxoheptanedioate aldolase: EGO55_06325.
  2-Methylpropanoyl-CoA <=> 2-Methylprop-2-enoyl-CoA. 2-Methylpropanoyl-CoA + Acceptor <=> 2-Methylprop-2-enoyl-CoA + Reduced acceptor (R02661, EC 1.3.8.7). Catalysed by acyl-CoA dehydrogenase: EGO55_05650, EGO55_06395, EGO55_06615, EGO55_11530, EGO55_13925, EGO55_14280.
  2-Methylprop-2-enoyl-CoA <=> (S)-3-Hydroxyisobutyryl-CoA. 2-Methylprop-2-enoyl-CoA + H2O <=> (S)-3-Hydroxyisobutyryl-CoA (R04224, EC 4.2.1.17). Catalysed by enoyl-CoA hydratase: EGO55_12400; 3-hydroxyacyl-CoA dehydrogenase / enoyl-CoA hydratase / 3-hydroxybutyryl-CoA epimerase: EGO55_14325.
  (S)-3-Hydroxyisobutyrate <=> (S)-Methylmalonate semialdehyde. (S)-3-Hydroxyisobutyrate + NAD+ <=> (S)-Methylmalonate semialdehyde + NADH + H+ (R05066, EC 1.1.1.31). Catalysed by 3-hydroxyisobutyrate dehydrogenase: EGO55_03215, mmsB (EGO55_12395).
  (S)-Methylmalonate semialdehyde <=> Propanoyl-CoA. (S)-Methylmalonate semialdehyde + CoA + NAD+ <=> Propanoyl-CoA + CO2 + NADH + H+ (R00935, EC 1.2.1.27). Catalysed by malonate-semialdehyde dehydrogenase (acetylating) / methylmalonate-semialdehyde dehydrogenase: mmsA.
  (S)-Methylmalonate semialdehyde <=> Methylmalonate. (S)-Methylmalonate semialdehyde + NAD+ + H2O <=> Methylmalonate + NADH + H+ (R03869, EC 1.2.1.3). Catalysed by aldehyde dehydrogenase (NAD+): EGO55_03210, EGO55_06030.
  2-Methylpropanoyl-CoA <=> [Dihydrolipoyllysine-residue (2-methylpropanoyl)transferase] S-(2-methylpropanoyl)dihydrolipoyllysine. 2-Methylpropanoyl-CoA + Enzyme N6-(dihydrolipoyl)lysine <=> CoA + [Dihydrolipoyllysine-residue (2-methylpropanoyl)transferase] S-(2-methylpropanoyl)dihydrolipoyllysine (R02662, EC 2.3.1.168). Catalysed by 2-oxoisovalerate dehydrogenase E2 component (dihydrolipoyl transacylase): EGO55_06980.
  (9Z,12Z,15Z)-Octadecatrienoic acid <=> Phosphatidylcholine. Phosphatidylcholine + H2O <=> 1-Acyl-sn-glycero-3-phosphocholine + (9Z,12Z,15Z)-Octadecatrienoic acid (R07859, EC 3.1.1.4). Catalysed by phospholipase A1/A2: EGO55_17565, EGO55_18510.
  (9Z,12Z,15Z)-Octadecatrienoic acid <=> Phosphatidylcholine. Phosphatidylcholine + H2O <=> 2-Acyl-sn-glycero-3-phosphocholine + (9Z,12Z,15Z)-Octadecatrienoic acid (R07860, EC 3.1.1.32). Catalysed by phospholipase A1/A2: EGO55_17565, EGO55_18510.
  Phenylpyruvate <=> 2-Hydroxyphenylacetate. Phenylpyruvate + Oxygen <=> 2-Hydroxyphenylacetate + CO2 (R01372, EC 1.13.11.27). Catalysed by 4-hydroxyphenylpyruvate dioxygenase: hppD.
  2-Phenylacetamide <=> Phenylacetic acid. 2-Phenylacetamide + H2O <=> Phenylacetic acid + Ammonia (R02540, EC 3.5.1.4). Catalysed by amidase: EGO55_02680, EGO55_15635.
  Phenylacetic acid <=> Phenylacetaldehyde. Phenylacetaldehyde + NAD+ + H2O <=> Phenylacetic acid + NADH + H+ (R02536, EC 1.2.1.39). Catalysed by phenylacetaldehyde dehydrogenase: EGO55_11040, EGO55_15625.
  L-Phenylalanine <=> 2-Phenylacetamide. L-Phenylalanine + Oxygen <=> 2-Phenylacetamide + CO2 (R00698, EC 1.11.1.21). Catalysed by catalase-peroxidase: katG (EGO55_03390), katG (EGO55_15965).
  L-Phenylalanine <=> L-Tyrosine. Tetrahydrobiopterin + L-Phenylalanine + Oxygen <=> Dihydrobiopterin + L-Tyrosine + H2O (R01795, EC 1.14.16.1). Catalysed by phenylalanine-4-hydroxylase: EGO55_06565.
  4-Hydroxyphenylacetaldehyde <=> 4-Hydroxyphenylacetate. 4-Hydroxyphenylacetaldehyde + NAD+ + H2O <=> 4-Hydroxyphenylacetate + NADH + H+ (R02695, EC 1.2.1.39). Catalysed by phenylacetaldehyde dehydrogenase: EGO55_11040, EGO55_15625.
  4-Coumaryl alcohol <=> p-Hydroxyphenyl lignin (R04007, EC 1.11.1.21). Catalysed by catalase-peroxidase: katG.
  Coniferyl alcohol <=> Guaiacyl lignin (R02596, EC 1.11.1.21). Catalysed by catalase-peroxidase: katG.
  Sinapyl alcohol <=> Syringyl lignin (R03919, EC 1.11.1.21). Catalysed by catalase-peroxidase: katG.
  Itaconate <=> Itaconyl-CoA. ATP + Itaconate + CoA <=> ADP + Orthophosphate + Itaconyl-CoA (R02404, EC 6.2.1.5). Catalysed by succinyl-CoA synthetase alpha subunit: sucD; succinyl-CoA synthetase beta subunit: EGO55_08240.
  GTP <=> GMP. GTP + H2O <=> GMP + Diphosphate (R00426, EC 3.6.1.9). Catalysed by nucleoside triphosphate diphosphatase: EGO55_19630.
  GTP <=> Guanosine 3'-diphosphate 5'-triphosphate. ATP + GTP <=> AMP + Guanosine 3'-diphosphate 5'-triphosphate (R00429, EC 2.7.6.5). Catalysed by GTP diphosphokinase / guanosine-3',5'-bis(diphosphate) 3'-diphosphatase: EGO55_03575.
  Guanosine 3'-diphosphate 5'-triphosphate <=> Guanosine 3',5'-bis(diphosphate). Guanosine 3'-diphosphate 5'-triphosphate + H2O <=> Guanosine 3',5'-bis(diphosphate) + Orthophosphate (R03409, EC 3.6.1.11, 3.6.1.40). Catalysed by exopolyphosphatase / guanosine-5'-triphosphate,3'-diphosphate pyrophosphatase: EGO55_12000, EGO55_16580.
  Guanosine 3',5'-bis(diphosphate) <=> GDP. Guanosine 3',5'-bis(diphosphate) + H2O <=> GDP + Diphosphate (R00336, EC 3.1.7.2). Catalysed by GTP diphosphokinase / guanosine-3',5'-bis(diphosphate) 3'-diphosphatase: EGO55_03575.
  GDP <=> GTP. GTP + Pyruvate <=> GDP + Phosphoenolpyruvate (R00430, EC 2.7.1.40). Catalysed by pyruvate kinase: pyk.
  GTP <=> 3',5'-Cyclic GMP. GTP <=> 3',5'-Cyclic GMP + Diphosphate (R00434, EC 4.6.1.1). Catalysed by adenylate cyclase: EGO55_04410.
  Xanthosine 5'-phosphate <=> Xanthosine. Xanthosine 5'-phosphate + H2O <=> Xanthosine + Orthophosphate (R02719, EC 3.1.3.5). Catalysed by 5'/3'-nucleotidase: surE.
  dGTP <=> dGMP. dGTP + H2O <=> dGMP + Diphosphate (R01855, EC 3.6.1.-). Catalysed by XTP/dITP diphosphohydrolase: rdgB (EGO55_19305).
  dGTP <=> Deoxyguanosine. dGTP + H2O <=> Deoxyguanosine + Triphosphate (R01856, EC 3.1.5.1). Catalysed by dGTPase: EGO55_00515.
  Deoxyguanosine <=> dGMP. dGMP + H2O <=> Deoxyguanosine + Orthophosphate (R01968, EC 3.1.3.5). Catalysed by 5'/3'-nucleotidase: surE.
  Dihydrofolate <=> Folate. Dihydrofolate + NAD+ <=> Folate + NADH + H+ (R02235, EC 1.5.1.3). Catalysed by dihydrofolate reductase: EGO55_08200.
  Folate <=> Tetrahydrofolate. Tetrahydrofolate + 2 NAD+ <=> Folate + 2 NADH + 2 H+ (R00937, EC 1.5.1.3). Catalysed by dihydrofolate reductase: EGO55_08200.
  Folinic acid <=> 5,10-Methenyltetrahydrofolate. ATP + Folinic acid + H+ <=> ADP + Orthophosphate + 5,10-Methenyltetrahydrofolate (R02301, EC 6.3.3.2). Catalysed by 5-formyltetrahydrofolate cyclo-ligase: EGO55_16690.
  Tetrahydrofolate <=> 10-Formyltetrahydrofolate. L-Methionyl-tRNA + 10-Formyltetrahydrofolate <=> Tetrahydrofolate + N-Formylmethionyl-tRNA (R03940, EC 2.1.2.9). Catalysed by methionyl-tRNA formyltransferase: EGO55_00715.
  Tetrahydrofolate <=> 5,10-Methenyltetrahydrofolate. 5'-Phosphoribosylglycinamide + 5,10-Methenyltetrahydrofolate + H2O <=> 5'-Phosphoribosyl-N-formylglycinamide + Tetrahydrofolate (R04326, EC 2.1.2.2). Catalysed by phosphoribosylglycinamide formyltransferase 1: EGO55_16490.
  Folate <=> Tetrahydrofolate. Tetrahydrofolate + 2 NADP+ <=> Folate + 2 NADPH + 2 H+ (R00940, EC 1.5.1.3). Catalysed by dihydrofolate reductase: EGO55_08200.
  Dihydrofolate <=> Folate. Dihydrofolate + NADP+ <=> Folate + NADPH + H+ (R02236, EC 1.5.1.3). Catalysed by dihydrofolate reductase: EGO55_08200.
  L-Methionine <=> Methanethiol. O-Acetyl-L-homoserine + Methanethiol <=> L-Methionine + Acetate (R00651, EC 2.5.1.49). Catalysed by O-acetylhomoserine (thiol)-lyase: EGO55_00130.
  Thiosulfate <=> Sulfite. Thiosulfate + Cyanide ion <=> Sulfite + Thiocyanate (R01931, EC 2.8.1.1). Catalysed by thiosulfate/3-mercaptopyruvate sulfurtransferase: EGO55_01650.
  Adenosine <=> Adenine. Adenosine + Orthophosphate <=> Adenine + alpha-D-Ribose 1-phosphate (R01561, EC 2.4.2.1). Catalysed by purine-nucleoside/S-methyl-5'-thioadenosine phosphorylase / adenosine deaminase: pgeF.
  AMP <=> Adenine. AMP + Diphosphate <=> Adenine + 5-Phospho-alpha-D-ribose 1-diphosphate (R00190, EC 2.4.2.7). Catalysed by adenine phosphoribosyltransferase: EGO55_08130.
  ATP <=> AMP. ATP + H2O <=> AMP + Diphosphate (R00087, EC 3.6.1.9). Catalysed by nucleoside triphosphate diphosphatase: EGO55_19630.
  ATP <=> 3',5'-Cyclic AMP. ATP <=> 3',5'-Cyclic AMP + Diphosphate (R00089, EC 4.6.1.1). Catalysed by adenylate cyclase: EGO55_04410.
  dATP <=> dADP. dATP + Pyruvate <=> dADP + Phosphoenolpyruvate (R01138, EC 2.7.1.40). Catalysed by pyruvate kinase: pyk.
  dADP <=> dAMP. ATP + dAMP <=> ADP + dADP (R01547, EC 2.7.4.3). Catalysed by adenylate kinase: EGO55_01035.
  dAMP <=> Deoxyadenosine. dAMP + H2O <=> Deoxyadenosine + Orthophosphate (R02088, EC 3.1.3.5). Catalysed by 5'/3'-nucleotidase: surE.
  Cob(I)yrinate a,c diamide <=> Adenosyl cobyrinate a,c diamide. Cob(I)yrinate a,c diamide + ATP <=> Adenosyl cobyrinate a,c diamide + Triphosphate (R05220, EC 2.5.1.17). Catalysed by cob(I)alamin adenosyltransferase: EGO55_11435; cob(I)alamin adenosyltransferase: cobO.
  1-(5'-Phosphoribosyl)-5-amino-4-imidazolecarboxamide <=> 5-Amino-4-imidazolecarboxyamide. 1-(5'-Phosphoribosyl)-5-amino-4-imidazolecarboxamide + Diphosphate <=> 5-Amino-4-imidazolecarboxyamide + 5-Phospho-alpha-D-ribose 1-diphosphate (R04378, EC 2.4.2.7). Catalysed by adenine phosphoribosyltransferase: EGO55_08130.
  Dimethylallyl diphosphate <=> tRNA containing 6-isopentenyladenosine. Dimethylallyl diphosphate + tRNA adenine <=> Diphosphate + tRNA containing 6-isopentenyladenosine (R01122, EC 2.5.1.75). Catalysed by tRNA dimethylallyltransferase: miaA (EGO55_17830).
  3-Methyl-2-oxobutanoic acid <=> [Dihydrolipoyllysine-residue (2-methylpropanoyl)transferase] S-(2-methylpropanoyl)dihydrolipoyllysine. 3-Methyl-2-oxobutanoic acid + Enzyme N6-(lipoyl)lysine <=> [Dihydrolipoyllysine-residue (2-methylpropanoyl)transferase] S-(2-methylpropanoyl)dihydrolipoyllysine + CO2 (R01701, EC 1.2.4.4). Catalysed by 2-oxoisovalerate dehydrogenase E1 component subunit alpha: EGO55_06970; 2-oxoisovalerate dehydrogenase E1 component subunit beta: EGO55_06975.
  2-Oxobutanoate <=> 2-(alpha-Hydroxypropyl)thiamine diphosphate. 2-Oxobutanoate + Thiamin diphosphate <=> 2-(alpha-Hydroxypropyl)thiamine diphosphate + CO2 (R10996, EC 1.2.4.4). Catalysed by 2-oxoisovalerate dehydrogenase E1 component subunit alpha: EGO55_06970; 2-oxoisovalerate dehydrogenase E1 component subunit beta: EGO55_06975.
  2-(alpha-Hydroxypropyl)thiamine diphosphate <=> Enzyme N6-(S-propyldihydrolipoyl)lysine. 2-(alpha-Hydroxypropyl)thiamine diphosphate + Enzyme N6-(lipoyl)lysine <=> Enzyme N6-(S-propyldihydrolipoyl)lysine + Thiamin diphosphate (R10997, EC 1.2.4.4). Catalysed by 2-oxoisovalerate dehydrogenase E1 component subunit alpha: EGO55_06970; 2-oxoisovalerate dehydrogenase E1 component subunit beta: EGO55_06975.
  (S)-3-Methyl-2-oxopentanoic acid <=> [Dihydrolipoyllysine-residue (2-methylpropanoyl)transferase] S-(2-methylbutanoyl)dihydrolipoyllysine. (S)-3-Methyl-2-oxopentanoic acid + Enzyme N6-(lipoyl)lysine <=> [Dihydrolipoyllysine-residue (2-methylpropanoyl)transferase] S-(2-methylbutanoyl)dihydrolipoyllysine + CO2 (R04225, EC 1.2.4.4). Catalysed by 2-oxoisovalerate dehydrogenase E1 component subunit alpha: EGO55_06970; 2-oxoisovalerate dehydrogenase E1 component subunit beta: EGO55_06975.
  (S)-2-Methylbutanoyl-CoA <=> [Dihydrolipoyllysine-residue (2-methylpropanoyl)transferase] S-(2-methylbutanoyl)dihydrolipoyllysine. (S)-2-Methylbutanoyl-CoA + Enzyme N6-(dihydrolipoyl)lysine <=> CoA + [Dihydrolipoyllysine-residue (2-methylpropanoyl)transferase] S-(2-methylbutanoyl)dihydrolipoyllysine (R03174, EC 2.3.1.168). Catalysed by 2-oxoisovalerate dehydrogenase E2 component (dihydrolipoyl transacylase): EGO55_06980.
  D-Fructose 1-phosphate <=> Glycerone phosphate. D-Fructose 1-phosphate <=> Glycerone phosphate + D-Glyceraldehyde (R02568, EC 4.1.2.13). Catalysed by fructose-bisphosphate aldolase, class I: EGO55_16725.
  D-Mannose <=> D-Mannose 6-phosphate. Protein N(pi)-phospho-L-histidine + D-Mannose <=> Protein histidine + D-Mannose 6-phosphate (R02630, EC 2.7.1.191). Catalysed by mannose PTS system EIIA component: EGO55_00675.
  beta-D-Glucose <=> beta-D-Glucose 6-phosphate. ATP + beta-D-Glucose <=> ADP + beta-D-Glucose 6-phosphate (R01600, EC 2.7.1.2). Catalysed by glucokinase: glk.

This pathway is Metabolic pathways - Caenibius tardaugens.
KEGG pathway ntd01100
